One subsystem of pair4_20-220REF (csiro/PLUM), a genome-scale metabolic model of Pseudomonas aeruginosa PAO1: 3 reactions.
The model file names no subsystems; reactions are grouped by the subsystem or pathway that their identifiers have in BiGG, VMH, KEGG or MetaCyc, so a group may be only a fragment of its pathway.

- 2-Methylcitrate -> Cis-2-Methylaconitate + H2O in the cytosol. 2-methylcitrate dehydratase (EC 4.2.1.79), no gene assigned.
- Dihydroxyacetone + Phosphoenolpyruvate -> Dihydroxyacetone phosphate + Pyruvate in the cytosol. Dihydroxyacetone phosphotransferase (EC 2.7.1.121), no gene assigned.
- Maltose C12H22O11 + Maltotetraose -> D-Glucose + Maltopentaose in the cytosol. Amylomaltase (maltotetraose) (EC 2.4.1.25), no gene assigned.

Subsystem: Alternate Carbon Metabolism